Alternate Carbon Metabolism in an organism or community that the file does not name
Subsystem of 124 (SBRG/bigg_models), a genome-scale metabolic model of an organism or community that the file does not name. It holds 173 reactions and 151 genes.

- D-Ribulose 5-phosphate ⇌ D-Arabinose 5-phosphate in the cytosol. Arabinose-5-phosphate isomerase (EC 5.3.1.13), encoded by ECABU_c36120 or ECABU_c29780.
- 1,4-alpha-D-glucan → Maltohexaose in the cytosol. Alpha-amylase, encoded by ECABU_c21870.
- Maltohexaose + Maltose → D-Glucose + Maltoheptaose in the cytosol. Amylomaltase (maltohexaose) (EC 2.4.1.25), encoded by ECABU_c38370.
- Acetyl-CoA + D-Glucose ⇌ CoA + 6-Acetyl-D-glucose in the cytosol. D-glucose O-acetyltransferase (EC 2.3.1.79), encoded by ECABU_c05410.
- D-Glucose ⇌ D-Fructose in the cytosol. Xylose isomerase (EC 5.3.1.5), encoded by ECABU_c40080.
- ATP + D-Fructose → H+ + D-Fructose 6-phosphate + ADP in the cytosol. Hexokinase (D-fructose:ATP) (EC 2.7.1.1, 2.7.1.4), encoded by ECABU_c04720.
- Allulose 6-phosphate ⇌ D-Fructose 6-phosphate in the cytosol. Allulose 6-phosphate epimerase (EC 5.1.3, 5.1.3.-), encoded by ECABU_c46390.
- H2O + D-Fructose 6-phosphate → Phosphate + D-Fructose in the cytosol. D-fructose 6-phosphate phosphatase, encoded by ECABU_c08630.
- NAD+ + D-Mannitol 1-phosphate ⇌ H+ + D-Fructose 6-phosphate + NADH in the cytosol. Mannitol-1-phosphate 5-dehydrogenase (EC 1.1.1.17), encoded by ECABU_c40370.
- D-Mannose 6-phosphate ⇌ D-Fructose 6-phosphate in the cytosol. Mannose-6-phosphate isomerase (EC 5.3.1.8), encoded by ECABU_c18650.
- D-Sorbitol 6-phosphate + NAD+ ⇌ H+ + D-Fructose 6-phosphate + NADH in the cytosol. Sorbitol-6-phosphate dehydrogenase (EC 1.1.1.140), encoded by ECABU_c29750.
- H2O + Maltoheptaose → D-Glucose + Maltohexaose in the cytosol. Maltodextrin glucosidase (maltoheptaose) (EC 3.2.1.20), encoded by ECABU_c04810.
- H2O + Maltohexaose → D-Glucose + Maltopentaose in the cytosol. Maltodextrin glucosidase (maltohexaose) (EC 3.2.1.20), encoded by ECABU_c04810.
- Maltopentaose + Maltose → D-Glucose + Maltohexaose in the cytosol. Amylomaltase (maltopentaose) (EC 2.4.1.25), encoded by ECABU_c38370.
- Phosphate + Maltohexaose ⇌ D-Glucose 1-phosphate + Maltopentaose in the cytosol. Maltodextrin phosphorylase (maltohexaose) (EC 2.4.1.1), encoded by ECABU_c38380.
- Phosphate + Maltopentaose ⇌ Maltotetraose + D-Glucose 1-phosphate in the cytosol. Maltodextrin phosphorylase (maltopentaose) (EC 2.4.1.1), encoded by ECABU_c38380.
- Phosphate + Maltoheptaose ⇌ D-Glucose 1-phosphate + Maltohexaose in the cytosol. Maltodextrin phosphorylase (maltoheptaose) (EC 2.4.1.1), encoded by ECABU_c38380.
- D-Glucose 1-phosphate ⇌ D-Glucose 6-phosphate in the cytosol. Phosphoglucomutase (EC 5.4.2.2, 5.4.2.5, 5.4.2.8), encoded by ECABU_c29600 or ECABU_c07420.
- D-Glucose 6-phosphate + UDPglucose → alpha,alpha'-Trehalose 6-phosphate + H+ + UDP in the cytosol. Alpha,alpha-trehalose-phosphate synthase (UDP-forming) (EC 2.4.1.15), encoded by ECABU_c21540.
- alpha,alpha'-Trehalose 6-phosphate + H2O → D-Glucose + D-Glucose 6-phosphate in the cytosol. Trehalose-6-phosphate hydrolase (EC 3.2.1.122, 3.2.1.93), encoded by ECABU_c48050.
- alpha,alpha'-Trehalose 6-phosphate + H2O → Phosphate + Trehalose in the cytosol. Trehalose-phosphatase (EC 3.1.3.12), encoded by ECABU_c21550.
- H2O + Trehalose → 2 D-Glucose in the cytosol. Alpha,alpha-trehalase (EC 3.2.1.28), encoded by ECABU_c39580.
- alpha-D-Galactose 1-phosphate + UDPglucose ⇌ D-Glucose 1-phosphate + UDPgalactose in the cytosol. UDPglucose--hexose-1-phosphate uridylyltransferase (EC 2.7.7.12), encoded by ECABU_c07970.
- UDPglucose ⇌ UDPgalactose in the cytosol. UDPglucose 4-epimerase (EC 5.1.3.2), encoded by ECABU_c07980.
- Maltose + Maltotetraose → D-Glucose + Maltopentaose in the cytosol. Amylomaltase (maltotetraose) (EC 2.4.1.25), encoded by ECABU_c38370.
- H2O + Maltopentaose → D-Glucose + Maltotetraose in the cytosol. Maltodextrin glucosidase (maltopentaose) (EC 3.2.1.20, 3.2.1.74), encoded by ECABU_c04810.
- Maltotetraose + H2O → Maltotriose + D-Glucose in the cytosol. Maltodextrin glucosidase (maltotetraose), encoded by ECABU_c04810.
- Maltotriose + Maltose → Maltotetraose + D-Glucose in the cytosol. Amylomaltase (maltotriose) (EC 2.4.1.25), encoded by ECABU_c38370.
- Maltotriose + H2O → Maltose + D-Glucose in the cytosol. Maltodextrin glucosidase (maltotriose) (EC 3.2.1.20), encoded by ECABU_c04810.
- Acetyl-CoA + Maltose ⇌ Acetyl-maltose + CoA in the cytosol. Maltose O-acetyltransferase (EC 2.3.1.79), encoded by ECABU_c05410.
- 1,4-alpha-D-glucan → Maltohexaose in the periplasm. Alpha-amylase (periplasm), encoded by ECABU_c40140.
- H2O + Arbutin 6-phosphate → Hydroquinone + D-Glucose 6-phosphate in the cytosol. Arbutin 6-phosphate glucohydrolase (EC 3.2.1.86), encoded by ECABU_c31830.
- Acetyl-CoA + Acetoacetate → Acetate + Acetoacetyl-CoA in the cytosol. Acetyl-CoA:acetoacetyl-CoA transferase (EC 2.8.3.8, 2.8.3.9), encoded by ECABU_c25570 and ECABU_c25580.
- H2O + N-acetylmuramate 6-phosphate → D-Lactate + N-Acetyl-D-glucosamine 6-phosphate in the cytosol. N-acetylmuramate 6-phosphate hydrolase (EC 4.2.1.126), encoded by ECABU_c27470.
- H2O + N-Acetyl-D-glucosamine 6-phosphate → D-Glucosamine 6-phosphate + Acetate in the cytosol. N-acetylglucosamine-6-phosphate deacetylase (EC 3.5.1.25), encoded by ECABU_c07220.
- D-Glucosamine 6-phosphate + H2O → D-Fructose 6-phosphate + Ammonium in the cytosol. Glucosamine-6-phosphate deaminase (EC 3.5.99.6), encoded by ECABU_c07230.
- N-Acetyl-D-mannosamine 6-phosphate ⇌ N-Acetyl-D-glucosamine 6-phosphate in the cytosol. N-acetylmannosamine 6-phosphate epimerase (EC 5.1.3.9), encoded by ECABU_c36310.
- N-Acetylneuraminate → Pyruvate + N-Acetyl-D-mannosamine in the cytosol. N-Acetylneuraminate lyase (EC 4.1.3.3), encoded by ECABU_c36330.
- ATP + N-Acetyl-D-mannosamine → ADP + H+ + N-Acetyl-D-mannosamine 6-phosphate in the cytosol. N-acetyl-D-mannosamine kinase (EC 2.7.1.60), encoded by ECABU_c36300.
- 2-Dehydro-3-deoxy-D-galactonate 6-phosphate ⇌ Glyceraldehyde 3-phosphate + Pyruvate in the cytosol. 2-dehydro-3-deoxy-6-phosphogalactonate aldolase (EC 4.1.2.21, 4.1.2.55), encoded by ECABU_c41750.
- D-Tagatose 1,6-biphosphate ⇌ Glyceraldehyde 3-phosphate + Dihydroxyacetone phosphate in the cytosol. Tagatose-bisphosphate aldolase (EC 4.1.2.40), encoded by (ECABU_c35450 and ECABU_c35530) or (ECABU_c24250 and ECABU_c24260).
- L-Fuculose 1-phosphate ⇌ Dihydroxyacetone phosphate + L-Lactaldehyde in the cytosol. L-fuculose 1-phosphate aldolase (EC 4.1.2.17), encoded by ECABU_c30110 or ECABU_c30700.
- NADP+ + Glycerol 3-phosphate ⇌ H+ + Dihydroxyacetone phosphate + NADPH in the cytosol. Glycerol-3-phosphate dehydrogenase (NADP) (EC 1.1.1.94), encoded by ECABU_c40490.
- L-Rhamnulose 1-phosphate ⇌ Dihydroxyacetone phosphate + L-Lactaldehyde in the cytosol. Rhamnulose-1-phosphate aldolase (EC 4.1.2.19), encoded by ECABU_c44070.
- L-Lactaldehyde + H2O + NAD+ → 2 H+ + L-Lactate + NADH in the cytosol. Lactaldehyde dehydrogenase (EC 1.2.1.22), encoded by ECABU_c16500.
- L-Lactaldehyde + H+ + NADH ⇌ NAD+ + (S)-Propane-1,2-diol in the cytosol. Lacaldehyde reductase (S-propane-1,2-diol forming) (EC 1.1.1.77), encoded by ECABU_c30690.
- methylisocitrate ⇌ Pyruvate + Succinate in the cytosol. Methylisocitrate lyase (EC 4.1.3.30), encoded by ECABU_c04260.
- Propanoyl-CoA + Succinate → Succinyl-CoA + Propionate (n-C3:0) in the cytosol. Propanoyl-CoA: succinate CoA-transferase (EC 2.8.3.1), encoded by ECABU_c32000.
- Propionate (n-C3:0) + ATP + CoA → ADP + Propanoyl-CoA + Phosphate in the cytosol. Acetate-CoA ligase (ADP-forming) (EC 6.2.1.13), encoded by ECABU_c46140.
- H2O + Oxaloacetate + Propanoyl-CoA → 2-Methylcitrate + H+ + CoA in the cytosol. 2-methylcitrate synthase (EC 2.3.3.5), encoded by ECABU_c04270.
- 2-Methylcitrate → H2O + cis-2-Methylaconitate in the cytosol. 2-methylcitrate dehydratase (EC 4.2.1.79), encoded by ECABU_c04280.
- cis-2-Methylaconitate + H2O ⇌ methylisocitrate in the cytosol. 2-methylisocitrate dehydratase (EC 4.2.1.99), encoded by ECABU_c01310.
- Propanoyl-CoA + Phosphate → Propanoyl phosphate + CoA in the cytosol. Phosphate acetyltransferase (EC 2.3.1.222, 2.3.1.8), encoded by ECABU_c26290.
- Propanoyl phosphate + ADP ⇌ ATP + Propionate (n-C3:0) in the cytosol. Propionate kinase (EC 2.7.2.15), encoded by ECABU_c35320.
- Succinyl-CoA → (S)-Methylmalonyl-CoA in the cytosol. Methylmalonyl-CoA mutase, encoded by ECABU_c31990.
- Succinyl-CoA → R Methylmalonyl CoA in the cytosol. Methylmalonyl-CoA mutase (EC 5.4.99.2), encoded by ECABU_c31990.
- Adenosine + H2O → Adenine + D-Ribose in the cytosol. Adenosine hydrolase (EC 3.2.2.1, 3.2.2.7, 3.2.2.8), encoded by ECABU_c00300.
- D-Ribose + ATP → alpha-D-Ribose 5-phosphate + H+ + ADP in the cytosol. Ribokinase (EC 2.7.1.15), encoded by ECABU_c42370.
- alpha-D-Ribose 1-phosphate ⇌ alpha-D-Ribose 5-phosphate in the cytosol. Phosphopentomutase (EC 5.4.2, 5.4.2.2, 5.4.2.7), encoded by ECABU_c37980 or ECABU_c50180.
- H2O + alpha-D-Ribose 5-phosphate → Phosphate + D-Ribose in the cytosol. Ribose 5-phosphate phosphatase, encoded by ECABU_c08630.
- D-Glyceraldehyde + H+ + NADH ⇌ Glycerol + NAD+ in the cytosol. Alcohol dehydrogenase (glycerol) (EC 1.1.1.21, 1.1.1.72), encoded by ECABU_c04390.
- NAD+ + Glycerol → Dihydroxyacetone + NADH + H+ in the cytosol. Glycerol dehydrogenase (EC 1.1.1.6), encoded by ECABU_c44570.
- Dihydroxyacetone + Phosphoenolpyruvate → Pyruvate + Dihydroxyacetone phosphate in the cytosol. Dihydroxyacetone phosphotransferase (EC 2.7.1.121), encoded by ECABU_c14710 and ECABU_c14700 and ECABU_c14690 and ECABU_c27360 and ECABU_c27370.
- Glycerol + ATP → Glycerol 3-phosphate + ADP + H+ in the cytosol. Glycerol kinase (EC 2.7.1.30), encoded by ECABU_c44320.
- H2O + Glycerol 3-phosphate → Phosphate + Glycerol in the cytosol. Glycerol-3-phosphatase (EC 3.1.3.2, 3.1.3.21), encoded by ECABU_c08630.
- NADP+ + Propanal + H2O → Propionate (n-C3:0) + NADPH + 2 H+ in the cytosol. Aldehyde dehydrogenase (propanal, NADP), encoded by ECABU_c40280.
- H2O + Butanal + NAD+ → 2 H+ + Butyrate (n-C4:0) + NADH in the cytosol. Aldehyde dehydrogenase (butanal, NAD), no gene assigned.
- Butyrate (n-C4:0) + Acetyl-CoA → Butanoyl-CoA + Acetate in the cytosol. Acetyl-CoA:butyrate-CoA transferase (EC 2.8.3.8), encoded by ECABU_c25570 and ECABU_c25580.
- ATP + D-Allose → ADP + H+ + D-Allose 6-phosphate in the cytosol. Allose kinase (EC 2.7.1.55), encoded by ECABU_c46380.
- D-Allose 6-phosphate ⇌ Allulose 6-phosphate in the cytosol. Allose 6-phosphate isomerase (EC 5.3.1.6), encoded by ECABU_c46440.
- 2 H2O + Allantoate + 2 H+ → (-)-Ureidoglycolate + CO2 + 2 Ammonium in the cytosol. Allantoate amidohydrolase (EC 3.5.3.9), encoded by ECABU_c05950.
- (-)-Ureidoglycolate + NAD+ → Oxalureate + NADH + H+ in the cytosol. Ureidoglycolate dehydrogenase (EC 1.1.1.154, 1.1.1.350), encoded by ECABU_c05960.
- D-Altronate → H2O + 2-Dehydro-3-deoxy-D-gluconate in the cytosol. Altronate hydrolase (EC 4.2.1.7), encoded by ECABU_c35100.
- 2-Dehydro-3-deoxy-D-gluconate + ATP → 2-Dehydro-3-deoxy-D-gluconate 6-phosphate + H+ + ADP in the cytosol. 2-dehydro-3-deoxygluconokinase (EC 2.7.1.178, 2.7.1.45), encoded by ECABU_c39650.
- L-Arabinose ⇌ L-Ribulose in the cytosol. L-arabinose isomerase (EC 5.3.1.4, 5.3.1.5), encoded by ECABU_c00680.
- ATP + L-Ribulose → L-Ribulose 5-phosphate + ADP + H+ in the cytosol. L-ribulokinase (L-ribulose) (EC 2.7.1.16), encoded by ECABU_c00690.
- L-Ribulose 5-phosphate ⇌ D-Xylulose 5-phosphate in the cytosol. L-ribulose-phosphate 4-epimerase (EC 5.1.3.4), encoded by ECABU_c47570 or ECABU_c40270 or ECABU_c00670.
- L-ascorbate-6-phosphate + H2O → H+ + 3-keto-L-gulonate-6-phosphate in the cytosol. L-ascorbate 6-phosphate lactonase (EC 3.1.1, 3.1.1.-), encoded by ECABU_c47500.
- 3-keto-L-gulonate-6-phosphate + H+ → L-Xylulose 5-phosphate + CO2 in the cytosol. 3-keto-L-gulonate 6-phosphate decarboxylase (EC 4.1.1.85), encoded by ECABU_c47540 or ECABU_c40250.
- L-Xylulose 5-phosphate → L-Ribulose 5-phosphate in the cytosol. L-xylulose 5-phosphate 3-epimerase (EC 5.-.-.-, 5.1.3.22), encoded by ECABU_c47560.
- H2O + Cytidine → Cytosine + D-Ribose in the cytosol. Cytidine hydrolase (EC 3.2.2.3, 3.2.2.8), encoded by ECABU_c24930 or ECABU_c06980 or ECABU_c00300.
- 2,3-diaminopropionate + H2O → Pyruvate + 2 Ammonium in the cytosol. 2,3-diaminopropionate amonnia lyase (EC 4.3.1.15), encoded by ECABU_c31520.
- H2O + diacetylchitobiose-6-phosphate → N-Acetyl-D-glucosamine 6-phosphate + N-Acetyl-D-glucosamine in the cytosol. Diacetylchitobiose-6-phosphate hydrolase, encoded by ECABU_c19900.
- 6,7-Dihydropteridine + NADPH + 3 H+ → NADP+ + 5,6,7,8-tetrahydropteridine in the cytosol. Dihydropteridine reductase (EC 1.5.1.34), encoded by ECABU_c06270. Closed in the default model.
- 6,7-Dihydropteridine + NADH + 3 H+ → NAD+ + 5,6,7,8-tetrahydropteridine in the cytosol. Dihydropteridine reductase (NADH) (EC 1.5.1.34), encoded by ECABU_c06270. Closed in the default model.
- 2,5-diketo-D-gluconate + NADPH + H+ → NADP+ + 2-Dehydro-L-gulonate in the cytosol. 2,5-diketo-D-gluconate reductase, encoded by ECABU_c02200 or ECABU_c34150.
- H+ + NADH + 2-Dehydro-L-gulonate → D-Gluconate + NAD+ in the cytosol. 2-Dehydro-L-gulonate reductase to gluconate (NADH), encoded by ECABU_c39960.
- NADPH + H+ + 5-Dehydro-D-gluconate ⇌ NADP+ + D-Gluconate in the cytosol. 5-dehydro-D-gluconate reductase (EC 1.1.1, 1.1.1.69), encoded by ECABU_c48310.
- ATP + D-Gluconate → 6-Phospho-D-gluconate + ADP + H+ in the cytosol. Gluconokinase (EC 2.7.1.12), encoded by ECABU_c48330 or ECABU_c38680.
- NADPH + H+ + 2-Dehydro-L-gulonate → NADP+ + D-Gluconate in the cytosol. 2-Dehydro-L-gulonate reductase to gluconate (NADPH), encoded by ECABU_c39960.
- H+ + NADH + 2-Dehydro-L-gulonate → L-Idonate + NAD+ in the cytosol. 2-dehydro-L-gulonate reductase (NADH), encoded by ECABU_c39960.
- H+ + 5-Dehydro-D-gluconate + NADH ⇌ L-Idonate + NAD+ in the cytosol. L-idonate 5-dehydrogenase (EC 1.1.1.264, 1.1.1.366), encoded by ECABU_c48320.
- NADPH + 2-Dehydro-L-gulonate + H+ → NADP+ + L-Idonate in the cytosol. 2-dehydro-L-gulonate reductase (NADPH), encoded by ECABU_c39960.
- 2,5-diketo-D-gluconate + H+ + NADH → 5-Dehydro-D-gluconate + NAD+ in the cytosol. 2,5-diketo-D-gluconate reductase (NADH), encoded by ECABU_c39960.
- NADPH + H+ + 5-Dehydro-D-gluconate → NADP+ + L-Idonate in the cytosol. L-indonate 5-dehydrogenase (NADP) (EC 1.1.1.264), encoded by ECABU_c48320.
- 2,5-diketo-D-gluconate + NADPH + H+ → NADP+ + 5-Dehydro-D-gluconate in the cytosol. 2,5-diketo-D-gluconate reductase (NADPH) (EC 1.1.1, 1.1.1.215), encoded by ECABU_c39960.
- H+ + NADH + 2,3-Dioxo-L-gulonate → 3-Dehydro-L-gulonate + NAD+ in the cytosol. 2,3 dioxo-L-gulonate reductase (EC 1.1.1.130), encoded by ECABU_c40180.
- 3-Dehydro-L-gulonate + ATP → 3-keto-L-gulonate-6-phosphate + H+ + ADP in the cytosol. 3-keto-L-gulonate kinase (EC 2.7.1.53), encoded by ECABU_c40240.
- D-tartrate → Oxaloacetate + H2O in the cytosol. D(-)-tartrate dehydratase (EC 4.2.1.81), encoded by ECABU_c18640.
- L-Fucose ⇌ L-fuculose in the cytosol. L-fucose isomerase (EC 5.3.1.3), encoded by ECABU_c30720.
- L-fuculose + ATP → H+ + ADP + L-Fuculose 1-phosphate in the cytosol. L-fuculokinase (EC 2.7.1.51), encoded by ECABU_c30730.
- ATP + D-Fructose 1-phosphate → ADP + H+ + D-Fructose 1,6-bisphosphate in the cytosol. Fructose-1-phosphate kinase (EC 2.7.1.56), encoded by ECABU_c24990.
- H2O + Glycerol 2-phosphate → Phosphate + Glycerol in the cytosol. Glycerol-2-phosphate phosphatase (EC 3.1.3.19), encoded by ECABU_c28390.
- H2O + Glycerol 2-phosphate → Glycerol + Phosphate in the periplasm. Glycerol 2-phosphate phosphatase (periplasmic) (EC 3.1.3.19), encoded by ECABU_c45970.
- D-Galactarate → H2O + 5-Dehydro-4-deoxy-D-glucarate in the cytosol. Galactarate dehydratase (EC 4.2.1.42), encoded by ECABU_c35410.
- 5-Dehydro-4-deoxy-D-glucarate → Pyruvate + 2-Hydroxy-3-oxopropanoate in the cytosol. 5-dehydro-4-deoxyglucarate aldolase (EC 4.1.2.20), encoded by ECABU_c35390.
- Hydroxypyruvate ⇌ 2-Hydroxy-3-oxopropanoate in the cytosol. Hydroxypyruvate isomerase (EC 5.3.1.22), encoded by ECABU_c05880.
- H+ + 2-Hydroxy-3-oxopropanoate + NADH ⇌ (R)-Glycerate + NAD+ in the cytosol. Tartronate semialdehyde reductase (EC 1.1.1, 1.1.1.60), encoded by ECABU_c05890 or ECABU_c35380.
- NAD+ + L-Galactonate → H+ + D-Tagaturonate + NADH in the cytosol. L-galactonate oxidoreductase (EC 1.1.1.), encoded by ECABU_c49910.
- D-Galacturonate ⇌ D-Tagaturonate in the cytosol. Glucuronate isomerase (D-galacturonate) (EC 5.3.1.12), encoded by ECABU_c35110.
- NAD+ + D-Altronate ⇌ D-Tagaturonate + H+ + NADH in the cytosol. Tagaturonate reductase (EC 1.1.1.58), encoded by ECABU_c17480.
- D-Galactonate → H2O + 2-Dehydro-3-deoxy-D-galactonate in the cytosol. Galactonate dehydratase (EC 4.2.1.140, 4.2.1.6), encoded by ECABU_c41740.
- 2-Dehydro-3-deoxy-D-galactonate + ATP → ADP + 2-Dehydro-3-deoxy-D-galactonate 6-phosphate + H+ in the cytosol. 2-dehydro-3-deoxygalactonokinase (EC 2.7.1.178, 2.7.1.58), encoded by ECABU_c41760.
- beta D-Galactose → D-Galactose in the periplasm. Aldose-1-epimerase (EC 5.1.3.3), encoded by ECABU_c07950.
- Melibiose + H2O → D-Glucose + D-Galactose in the cytosol. A-galactosidase (melibiose) (EC 3.2.1.22), encoded by ECABU_c46720.
- ATP + D-Galactose ⇌ H+ + alpha-D-Galactose 1-phosphate + ADP in the cytosol. Galactokinase (EC 2.7.1.6), encoded by ECABU_c23780 or ECABU_c07960.
- D-Glucarate → H2O + 5-Dehydro-4-deoxy-D-glucarate in the cytosol. Glucarate dehydratase (EC 4.2.1.40), encoded by ECABU_c30570 or ECABU_c30560.
- Galactitol 1-phosphate + NAD+ ⇌ D-Tagatose 6-phosphate + H+ + NADH in the cytosol. Galactitol-1-phosphate dehydrogenase (EC 1.1.1.251, 1.1.1.), encoded by ECABU_c24210.
- D-Tagatose 6-phosphate + ATP → D-Tagatose 1,6-biphosphate + H+ + ADP in the cytosol. Phosphofructokinase (EC 2.7.1.11, 2.7.1.144, 2.7.1.56), encoded by ECABU_c44210.
- D-Glucuronate ⇌ D-Fructuronate in the cytosol. Glucuronate isomerase (D-glucuronate) (EC 5.3.1.12), encoded by ECABU_c35110.
- NAD+ + D-Mannonate ⇌ D-Fructuronate + H+ + NADH in the cytosol. Mannonate oxidoreductase (EC 1.1.1.57), encoded by ECABU_c49600.
- Hydroxypyruvate + H+ + NADH → (R)-Glycerate + NAD+ in the cytosol. Hydroxypyruvate reductase (NADH) (EC 1.1.1.26, 1.1.1.29, 1.1.1.81), encoded by ECABU_c12480 or ECABU_c39960.
- Hydroxypyruvate + NADPH + H+ → NADP+ + (R)-Glycerate in the cytosol. Hydroxypyruvate reductase (NADPH) (EC 1.1.1, 1.1.1.79, 1.1.1.81), encoded by ECABU_c12480 or ECABU_c39960.
- Acetyl-CoA + Hexanoate (n-C6:0) → Acetate + Hexanoyl-CoA (n-C6:0CoA) in the cytosol. Acetyl-CoA:hexanoate-CoA transferase (EC 2.8.3.8), encoded by ECABU_c25570 and ECABU_c25580.
- H2O + Lactose → D-Glucose + D-Galactose in the cytosol. B-galactosidase (EC 3.2.1.108, 3.2.1.23), encoded by ECABU_c04340.
- Lactose + H2O → D-Glucose + D-Galactose in the periplasm. B-galactosidase (EC 3.2.1.108, 3.2.1.23), encoded by ECABU_c24620.
- L-Lyxose → L-Xylulose in the cytosol. Lyxose isomerase (EC 5.3.1.-), encoded by ECABU_c44080.
- L-Xylulose + ATP → ADP + H+ + L-Xylulose 5-phosphate in the cytosol. L-xylulokinase (EC 2.7.1.53), encoded by ECABU_c00690 or ECABU_c40240.
- NAD+ + D-Malate → Pyruvate + CO2 + NADH in the cytosol. Malate decarboxylating oxidoreductase (decarboxylating) (EC 1.1.1.83), encoded by dmlA.
- D-Mannonate → H2O + 2-Dehydro-3-deoxy-D-gluconate in the cytosol. D-mannonate hydrolyase (EC 4.2.1.8), encoded by ECABU_c49590.
- CoA + 2-Oxobutanoate → Propanoyl-CoA + Formate in the cytosol. 2-Oxobutanoate formate lyase (EC 2.3.1, 2.3.1.54), encoded by ((ECABU_c09400 and ECABU_c35310) and ECABU_c28810) or (ECABU_c09400 and ECABU_c35310) or (ECABU_c09400 and ECABU_c35310).
- Oxalate + Formyl-CoA ⇌ Formate + Oxalyl-CoA in the cytosol. Formyl-CoA Transferase (EC 2.8.3.16), encoded by ECABU_c26940.
- H+ + Oxalyl-CoA → Formyl-CoA + CO2 in the cytosol. Oxalyl-CoA decarboxylase (EC 4.1.1.8), encoded by ECABU_c26930.
- 2-Phosphoglycolate + H2O → Phosphate + Glycolate in the cytosol. Phosphoglycolate phosphatase (EC 3.1.3.18), encoded by ECABU_c38030.
- Ubiquinone-8 + Glycolate → Glyoxylate + Ubiquinol-8 in the cytosol. Glycolate oxidase, encoded by ECABU_c33780 and ECABU_c33760 and ECABU_c33770.
- Glycolate + Menaquinone 8 → Glyoxylate + Menaquinol 8 in the cytosol. Glycolate oxidase, encoded by ECABU_c33780 and ECABU_c33760 and ECABU_c33770.
- Glycolate + 2-Demethylmenaquinone 8 → Glyoxylate + 2-Demethylmenaquinol 8 in the cytosol. Glycolate oxidase, encoded by ECABU_c33780 and ECABU_c33760 and ECABU_c33770.
- myo-Inositol hexakisphosphate + 6 H2O → 6 Phosphate + myo-Inositol in the periplasm. Phytase (periplasm), encoded by ECABU_c10140.
- D-Mannose 1-phosphate ⇌ D-Mannose 6-phosphate in the cytosol. Phosphomannomutase (EC 5.4.2.8), encoded by ECABU_c23810.
- H2O + D-Mannose 6-phosphate → D-Mannose + Phosphate in the cytosol. Mannose 6-phosphate phosphatase, encoded by ECABU_c08630.
- ATP + D-Mannose → D-Mannose 6-phosphate + ADP + H+ in the cytosol. Hexokinase (D-mannose:ATP) (EC 2.7.1.1, 2.7.1.7), no gene assigned.
- 2-Deoxy-D-ribose 1-phosphate ⇌ 2-Deoxy-D-ribose 5-phosphate in the cytosol. Phosphopentomutase 2 (deoxyribose) (EC 5.4.2.7), encoded by ECABU_c50180.
- 2-Deoxy-D-ribose 5-phosphate → Acetaldehyde + Glyceraldehyde 3-phosphate in the cytosol. Deoxyribose-phosphate aldolase (EC 4.1.2.4), encoded by ECABU_c50160.
- NADP+ + Acetaldehyde + H2O → Acetate + NADPH + 2 H+ in the cytosol. Aldehyde dehydrogenase (acetaldehyde, NADP) (EC 1.2.1.-, 1.2.1.4, 1.2.1.5), encoded by ECABU_c40280.
- alpha-D-Ribose 1-phosphate + ATP → H+ + D-Ribose 1,5-bisphosphate + ADP in the cytosol. Ribose 1-phosphokinase, no gene assigned.
- ATP + D-Ribose 1,5-bisphosphate → 5-Phospho-alpha-D-ribose 1-diphosphate + ADP in the cytosol. Ribose-1,5-bisphosphokinase (EC 2.7.4.23), encoded by ECABU_c46480.
- H2O + alpha-D-Ribose 5-phosphate → D-Ribose + Phosphate in the periplasm. Ribose 5-phosphate phosphatase, encoded by ECABU_c45970.
- L-Rhamnose ⇌ L-Rhamnulose in the cytosol. L-rhamnose isomerase (EC 5.3.1.14), encoded by ECABU_c44080.
- L-Rhamnulose + ATP → ADP + H+ + L-Rhamnulose 1-phosphate in the cytosol. Rhamnulokinase (EC 2.7.1.5), encoded by ECABU_c44090.
- L-tartrate → H2O + Oxaloacetate in the cytosol. L(+)-tartrate dehydratase (EC 4.2.1.32), encoded by ECABU_c34800 and ECABU_c34810.
- 2-Oxoglutarate + Taurine + O2 → Aminoacetaldehyde + H+ + Sulfite + CO2 + Succinate in the cytosol. Taurine dioxygenase (EC 1.14.11.17), encoded by ECABU_c04490.
- H2O + Trehalose → 2 D-Glucose in the periplasm. Alpha,alpha-trehalase (periplasm) (EC 3.2.1.28), encoded by ECABU_c14680.
- H2O + UDP-N-acetyl-D-galactosamine → N-Acetyl-D-galactosamine 1-phosphate + UMP + 2 H+ in the periplasm. UDP-N-acetyl-D-galactosamine pyrophosphohydrolase (periplasm) (EC 3.6.1.45), encoded by ECABU_c05640.
- H2O + N-Acetyl-D-galactosamine 1-phosphate → N-Acetyl-D-galactosamine + Phosphate in the periplasm. N-acetyl-D-galactosamine 1-phosphatase (periplasm) (EC 3.1.3.10), no gene assigned.
- H2O + UDP-N-acetyl-D-glucosamine → 2 H+ + UMP + N-Acetyl-D-glucosamine 1-phosphate in the periplasm. UDP-N-acetyl-D-glucosamine pyrophosphohydrolase (periplasm) (EC 3.6.1.45), encoded by ECABU_c05640.
- H2O + N-Acetyl-D-glucosamine 1-phosphate → N-Acetyl-D-glucosamine + Phosphate in the periplasm. N-acetyl-D-glucosamine 1-phosphatase (periplasm) (EC 3.1.3.10), no gene assigned.
- UDPgalactose + H2O → alpha-D-Galactose 1-phosphate + UMP + 2 H+ in the periplasm. UDPgalactose pyrophosphohydrolase (EC 3.6.1.45), encoded by ECABU_c05640.
- alpha-D-Galactose 1-phosphate + H2O → D-Galactose + Phosphate in the periplasm. D-galactose 1-phosphatase (EC 3.1.3.94), encoded by ECABU_c10290.
- UDPglucose + H2O → D-Glucose 1-phosphate + UMP + 2 H+ in the periplasm. UDPglucose pyrophosphohydrolase (EC 3.6.1.45, 3.6.1.8, 3.6.1.9), encoded by ECABU_c05640.
- UDP-D-glucuronate + H2O → UMP + D-Glucuronate 1-phosphate + 2 H+ in the periplasm. UDP-D-glucuronate pyrophosphohydrolase (periplasm), encoded by ECABU_c05640.
- H2O + D-Glucuronate 1-phosphate → Phosphate + D-Glucuronate in the periplasm. Glucuronate 1-phosphate phosphatase (periplasm), no gene assigned.
- H2O + Uridine → D-Ribose + Uracil in the cytosol. Uridine hydrolase (EC 3.2.2.3), encoded by ECABU_c24930 or ECABU_c06980 or ECABU_c00300.
- D-Xylose ⇌ D-Xylulose in the cytosol. Xylose isomerase (EC 5.3.1.5), encoded by ECABU_c40080.
- ATP + D-Xylulose → H+ + ADP + D-Xylulose 5-phosphate in the cytosol. Xylulokinase (EC 2.7.1.17), encoded by ECABU_c00690 or ECABU_c40070.
- ATP + 2-Deoxy-D-ribose → H+ + ADP + 2-Deoxy-D-ribose 5-phosphate in the cytosol. Deoxyribokinase (EC 2.7.1.15), encoded by ECABU_c02920.
- D-Tagatose-1-phosphate + ATP → ADP + H+ + D-Tagatose 1,6-biphosphate in the cytosol. D Tagatose 1 phosphate kinase, encoded by ECABU_c19790.
- H2O + L-Arginine → L-Citrulline + Ammonium in the cytosol. ARGD, encoded by ECABU_c48170.
- H2O + chitobiose-6-phosphate → N-Acetyl-D-glucosamine 6-phosphate + N-Acetyl-D-glucosamine in the cytosol. Chitobiose-6-phosphate hydrolase, encoded by ECABU_c19900. Closed in the default model.
- Salicin + H2O → 2 Hydroxymethyl phenol + D-Glucose in the cytosol. Salicin hydrolase (EC 3.2.1.21), encoded by ECABU_c17590.
- Cellobiose 6 phosphate → D-Glucose 6-phosphate + D-Glucose in the cytosol. Cellobiose hydrolase (EC 3.2.1.86), encoded by ECABU_c17590.
- Cellobiose → 2 D-Glucose in the cytosol. Cellobiose hydrolase (EC 3.2.1.21, 3.2.1.74), encoded by ECABU_c17590.
- D-Arabinose ⇌ D-Ribulose in the cytosol. L-fucose isomerase (EC 5.3.1.3), encoded by ECABU_c30720.
- N Acetyl D galactosamine 6 phosphate → D-Tagatose 6-phosphate in the cytosol. Galactosamine-6-phosphate isomerase, encoded by ECABU_c35570.

Genes: ECABU_c39960, ECABU_c40240, ECABU_c48310, ECABU_c36120, ECABU_c29780, ECABU_c21870, ECABU_c40140, ECABU_c31830, ECABU_c25570, ECABU_c25580, ECABU_c46140, ECABU_c27470, ECABU_c36330, ECABU_c00300, ECABU_c07220, ECABU_c04390, ECABU_c40280, ECABU_c46380, ECABU_c46440, ECABU_c05950, ECABU_c46390, ECABU_c35100, ECABU_c38370, ECABU_c36310, ECABU_c36300, ECABU_c00680, ECABU_c47500, ECABU_c24930, ECABU_c06980, ECABU_c31520, ECABU_c19900, ECABU_c41760, ECABU_c39650, ECABU_c41750, ECABU_c14710, ECABU_c14700, ECABU_c14690, ECABU_c27360, ECABU_c27370, ECABU_c06270, ECABU_c02200, ECABU_c34150, ECABU_c40180, ECABU_c50160, ECABU_c18640, ECABU_c08630, ECABU_c30720, ECABU_c30730, ECABU_c30110, ECABU_c30700, ECABU_c26940, ECABU_c24990, ECABU_c28390, ECABU_c45970, ECABU_c40490, ECABU_c07230, ECABU_c10290, ECABU_c35410, ECABU_c49910, ECABU_c41740, ECABU_c23780, ECABU_c07960, ECABU_c07950, ECABU_c46720, ECABU_c05410, ECABU_c35390, ECABU_c30570, ECABU_c30560, ECABU_c24210, ECABU_c44570, ECABU_c33780, ECABU_c33760, ECABU_c33770, ECABU_c44320, ECABU_c48330, ECABU_c38680, ECABU_c35110, ECABU_c04720, ECABU_c05880, ECABU_c12480, ECABU_c48320, ECABU_c47540, ECABU_c40250, ECABU_c04340, ECABU_c24620, ECABU_c16500, ECABU_c30690, ECABU_c44080, ECABU_c40370, dmlA, ECABU_c18650, ECABU_c49600, ECABU_c04280, ECABU_c04260, ECABU_c04270, ECABU_c01310, ECABU_c04810, ECABU_c38380, ECABU_c31990, ECABU_c49590, ECABU_c09400, ECABU_c35310, ECABU_c28810, ECABU_c26930, ECABU_c44210, ECABU_c38030, ECABU_c29600, ECABU_c07420, ECABU_c10140, ECABU_c23810, ECABU_c35320, ECABU_c32000, ECABU_c37980, ECABU_c50180, ECABU_c26290, ECABU_c46480, ECABU_c42370, ECABU_c00690, ECABU_c47570, ECABU_c40270, ECABU_c00670, ECABU_c44090, ECABU_c44070, ECABU_c29750, ECABU_c17480, ECABU_c34800, ECABU_c34810, ECABU_c04490, ECABU_c35450, ECABU_c35530, ECABU_c24250, ECABU_c24260, ECABU_c48050, ECABU_c21550, ECABU_c21540, ECABU_c39580, ECABU_c14680, ECABU_c05890, ECABU_c35380, ECABU_c05640, ECABU_c07980, ECABU_c07970, ECABU_c05960, ECABU_c47560, ECABU_c40080, ECABU_c40070, ECABU_c02920, ECABU_c19790, ECABU_c48170, ECABU_c17590, ECABU_c35570